One subsystem of blankName (saracardoso/Metabolic_Models), a genome-scale metabolic model of Homo sapiens: 13 reactions and 19 genes.

reaction | equation | compartment | EC | gene rule | PMID
MAR04078 | H2O + O2 + spermine => 3-amino-propanal + H2O2 + spermidine | cytosol | 1.5.3.17 | SMOX | - Closed in the default model.
MAR04079 | 3-amino-propanal + H2O + NADP+ => beta-alanine + 2 H+ + NADPH | cytosol | 1.2.1.3 | ALDH3A2 or ALDH2 or ALDH1B1 or ALDH9A1 or ALDH7A1 | - Closed in the default model.
MAR04425 | ATP + beta-alanine + histidine => AMP + carnosine + H+ + PPi | cytosol | 6.3.2.11 | CARNS1 | 448355, 487087
MAR04427 | carnosine + H2O => beta-alanine + histidine | cytosol | 3.4.13.3, 3.4.13.20 | CNDP2 or CNDP1 | 2334521, 4026801 Closed in the default model.
MAR07993 | 3-amino-propanal + H2O + NAD+ => beta-alanine + 2 H+ + NADH | cytosol | 1.2.1.3 | ALDH3A2 or ALDH2 or ALDH1B1 or ALDH9A1 or ALDH7A1 | - Closed in the default model.
MAR07991 | H2O + O2 + spermidine => 1,3-diaminopropane + 4-aminobutanal + H2O2 | cytosol | - | - | -
MAR07992 | 1,3-diaminopropane + H2O + O2 => 3-amino-propanal + H+ + H2O2 + NH3 | cytosol | 1.4.3.6, 1.4.3.21, 1.4.3.22 | AOC1 or AOC3 or AOC2 | - Closed in the default model.
1, 3-Diaminopropane:Oxygen Oxidoreductase (Deaminating) | 1,3-diaminopropane + H2O + O2 => 3-amino-propanal + H2O2 + NH4+ | cytosol | 1.4.3.6 | AOC1 or AOC3 or AOC2 | 15035803, 8920635, 9653080 Closed in the default model.
MAR04689 | 4-aminobutanal + H2O + NAD+ => 4-aminobutyrate + 2 H+ + NADH | cytosol | - | ALDH9A1 | -
MAR04174 | aspartate + H+ => beta-alanine + CO2 | cytosol | 4.1.1.11, 4.1.1.15 | GAD1 or GAD2 | 10411630, 12887686, 1516767, 2878977, 6387051, 6707648 Closed in the default model.
MAR04330 | 3-oxopropanoate + glutamate <=> AKG + beta-alanine | mitochondria | 2.6.1.55, 2.6.1.19 | ABAT | 10447691, 23842, 3113494, 3132542, 4154214, 4719123, 7851425
MAR04347 | 3-ureidopropionate + H+ + H2O => beta-alanine + CO2 + NH3 | cytosol | 3.5.1.6 | UPB1 | 10542323, 15638804, 3678231 Closed in the default model.
MAR04735 | acrylyl-CoA + H2O => 3-hydroxypropionyl-CoA | mitochondria | 4.2.1.17 | HADHA and EHHADH and ECHS1 | 10671535 Closed in the default model.

Genes: SMOX, ALDH3A2, ALDH2, ALDH1B1, ALDH9A1, ALDH7A1, GAD1, GAD2, ABAT, UPB1, CARNS1, CNDP2, CNDP1, HADHA, EHHADH, ECHS1, AOC1, AOC3, AOC2

Subsystem: Beta-alanine metabolism